# Cardiolipin Biosynthesis CL(16:0/18:1(11Z)/22:0/22:1(13Z)) (SMP0098557, PW099580)

Organism: Drosophila melanogaster
Category: Metabolic

## Description
Cardiolipin (CL) is an important component of the inner mitochondrial membrane where it constitutes about 20% of the total lipid composition. It is essential for the optimal function of numerous enzymes that are involved in mitochondrial energy metabolism (Wikipedia). Cardiolipin biosynthesis occurs mainly in the mitochondria, but there also exists an alternative synthesis route for CDP-diacylglycerol that takes place in the endoplasmic reticulum. This second route may supplement this pathway. All membrane-localized enzymes are coloured dark green in the image. First, dihydroxyacetone phosphate (or glycerone phosphate) from glycolysis is used by the cytosolic enzyme glycerol-3-phosphate dehydrogenase [NAD(+)] to synthesize sn-glycerol 3-phosphate. Second, the mitochondrial outer membrane enzyme glycerol-3-phosphate acyltransferase esterifies an acyl-group to the sn-1 position of sn-glycerol 3-phosphate to form 1-acyl-sn-glycerol 3-phosphate (lysophosphatidic acid or LPA). Third, the enzyme 1-acyl-sn-glycerol-3-phosphate acyltransferase converts LPA into phosphatidic acid (PA or 1,2-diacyl-sn-glycerol 3-phosphate) by esterifying an acyl-group to the sn-2 position of the glycerol backbone. PA is then transferred to the inner mitochondrial membrane to continue cardiolipin synthesis. Fourth, magnesium-dependent phosphatidate cytidylyltransferase catalyzes the conversion of PA into CDP-diacylglycerol. Fifth, CDP-diacylglycerol--glycerol-3-phosphate 3-phosphatidyltransferase synthesizes phosphatidylglycerophosphate (PGP). Sixth, phosphatidylglycerophosphatase and protein-tyrosine phosphatase dephosphorylates PGP to form phosphatidylglycerol (PG). Last, cardiolipin synthase catalyzes the synthesis of cardiolipin by transferring a phosphatidyl group from a second CDP-diacylglycerol to PG. It requires a divalent metal cation cofactor.

## Proteins
Phosphatidate cytidylyltransferase (CdsA-RA, B6IDT4); BcDNA.GH07066 (mino, Q9Y137); 1-acyl-sn-glycerol-3-phosphate acyltransferase (Agpat1, Q9VYJ4); Glycerol-3-phosphate dehydrogenase [NAD(+)], cytoplasmic (Gpdh, Q9VML0); CDP-diacylglycerol--glycerol-3-phosphate 3-phosphatidyltransferase (PL D, Q9VE36); Phosphatidylglycerophosphatase and protein-tyrosine phosphatase 1 (PTPMT1, Q9VCI6); Probable cardiolipin synthase (CMP-forming) (CLS, Q9VBN4)

## Metabolites
CDP-DG(16:0/18:1(11Z)); CDP-DG(22:0/22:1(13Z)); CL(16:0/18:1(11Z)/22:0/22:1(13Z)); Coenzyme A; Cytidine monophosphate; Cytidine triphosphate; Dihydroxyacetone phosphate; Glycerol 3-phosphate; Hydrogen Ion; LPA(16:0/0:0); NAD; NADH; PA(16:0/18:1(11Z)); PG(16:0/18:1(11Z)); PGP(16:0/18:1(11Z)); Palmityl-CoA; Phosphate; Pyrophosphate; Water; cis-Vaccenoyl-CoA

## Reactions
1. NADH + Dihydroxyacetone phosphate + Hydrogen Ion => NAD + Glycerol 3-phosphate; catalyst: Glycerol-3-phosphate dehydrogenase [NAD(+)], cytoplasmic (Gpdh)
2. Palmityl-CoA + Glycerol 3-phosphate => Coenzyme A + LPA(16:0/0:0); catalyst: BcDNA.GH07066 (mino)
3. LPA(16:0/0:0) + cis-Vaccenoyl-CoA => Coenzyme A + PA(16:0/18:1(11Z)); catalyst: 1-acyl-sn-glycerol-3-phosphate acyltransferase (Agpat1)
4. Transport: PA(16:0/18:1(11Z)) [Mitochondrial Outer Membrane] => PA(16:0/18:1(11Z)) [Mitochondrial Inner Membrane]
5. Cytidine triphosphate + PA(16:0/18:1(11Z)) => CDP-DG(16:0/18:1(11Z)) + Pyrophosphate; catalyst: Phosphatidate cytidylyltransferase (CdsA-RA); EC 2.7.7.41
6. CDP-DG(16:0/18:1(11Z)) + Glycerol 3-phosphate => Cytidine monophosphate + PGP(16:0/18:1(11Z)); catalyst: CDP-diacylglycerol--glycerol-3-phosphate 3-phosphatidyltransferase (PL D); EC 2.7.8.5
7. Water + PGP(16:0/18:1(11Z)) => PG(16:0/18:1(11Z)) + Phosphate; catalyst: Phosphatidylglycerophosphatase and protein-tyrosine phosphatase 1 (PTPMT1)
8. PG(16:0/18:1(11Z)) + CDP-DG(22:0/22:1(13Z)) => Cytidine monophosphate + CL(16:0/18:1(11Z)/22:0/22:1(13Z)); catalyst: Probable cardiolipin synthase (CMP-forming) (CLS)

## Linked pathways
Glycolysis via Dihydroxyacetone phosphate